SRR9222477.asm1 (Gibbons-Lab/2021_microbiome_course_data): Amino acid metabolism: Valine, Leucine and Isoleucine biosynthesis
Organism: an organism or community that the file does not name
3 reactions and 3 genes.
The model file names no subsystems; reactions are grouped by the subsystem or pathway that their identifiers have in BiGG, VMH, KEGG or MetaCyc, so a group may be only a fragment of its pathway.

reaction | equation | compartment | EC | gene rule | PMID
Acetolactate synthase (step 2) | 2-(alpha-Hydroxyethyl)thiamine diphosphate + Pyruvate -> (S)-2-Acetolactate + Thiamine diphosphate | cytosol | - | k141_103_94 or k141_148_2 | -
Ketol-acid reductoisomerase | (S)-2-Aceto-2-hydroxybutanoate -> (R)-3-Hydroxy-3-methyl-2-oxopentanoate | cytosol | - | k141_103_91 | -
Ketol-acid reductoisomerase, (R)-2,3-Dihydroxy-3-methylpentanoate forming | (R)-3-Hydroxy-3-methyl-2-oxopentanoate + H+ + NADPH -> (R)-2,3-Dihydroxy-3-methylpentanoate + NADP+ | cytosol | - | k141_103_91 | -